One subsystem of AGORA2 Streptococcus mitis SK1073, a genome-scale metabolic model of Streptococcus mitis SK1073, version 2.01: 7 reactions and 14 genes.

- Farnesyl diphosphate ⇌ alpha-Farnesene + Diphosphate in the cytosol. (2E,6E)-farnesyl-diphosphate diphosphate-lyase(alpha-farnesene-forming), encoded by WP_001269851.1 or HMPREF9958_RS11785.
- 2 proton + Hydroxymethylglutaryl-CoA + 2 Nicotinamide adenine dinucleotide - reduced → Coenzyme A + (R)-mevalonate + 2 Nicotinamide adenine dinucleotide in the cytosol. Hydroxymethylglutaryl CoA reductase (ir) (EC 1.1.1.88), encoded by HMPREF9958_RS07160. MetaNetX MNXR14942.
- ATP + (R)-mevalonate → (R)-5-phosphonatomevalonate(3-) + ADP + proton in the cytosol. Mevalonate Kinase (ATP) Cytosol, encoded by (WP_000163297.1 or HMPREF9958_RS05310) or (WP_000164310.1 or HMPREF9958_RS07140). MetaNetX MNXR3507.
- (R)-5-phosphonatomevalonate(3-) + ATP → (R)-5-Diphosphomevalonate + ADP in the cytosol. Phosphomevalonate Kinase, Cytosol, encoded by WP_000562401.1 or HMPREF9958_RS05300. MetaNetX MNXR69766.
- (R)-5-Diphosphomevalonate + ATP → ADP + Carbon dioxide + Isopentenyl diphosphate + hydrogenphosphate in the cytosol. Diphosphomevalonate Decarboxylase, Cytosol, encoded by HMPREF9958_RS05305 or WP_000373476.1. MetaNetX MNXR68753.
- Isopentenyl diphosphate ⇌ Dimethylallyl diphosphate in the cytosol. Isopentenyl-Diphosphate D-Isomerase (EC 5.3.3.2), encoded by HMPREF9958_RS05295. Rhea 23287; KEGG R01123; MetaNetX MNXR100796.
- Coenzyme A + proton + Hydroxymethylglutaryl-CoA ⇌ Acetoacetyl-CoA + Acetyl-CoA + Water in the cytosol. Hydroxymethylglutaryl CoA synthase (EC 2.3.3.10), encoded by HMPREF9958_RS07165 or WP_000151966.1. MetaNetX MNXR100660.

Subsystem: Squalene and cholesterol synthesis